Retinol metabolism in Latilactobacillus sakei
Subsystem of Lactobacillus sakei strain J54 (Tjmoutinho/Lactobacillus), a genome-scale metabolic model of Latilactobacillus sakei. It holds 4 reactions and 5 genes.
The model file names no subsystems; reactions are grouped by the subsystem or pathway that their identifiers have in BiGG, VMH, KEGG or MetaCyc, so a group may be only a fragment of its pathway.

1. Palmitoyl-CoA:retinol O-acyltransferase (rxn01701_c), EC 2.3.1.76
   Palmitoyl-CoA + Retinol ⇌ CoA + Retinol palmitate  (cytosol)
   Genes: 1599__SBML_DOTGSBML_DOT__peg_._1404

2. Acyl-CoA:retinol O-acyltransferase (rxn06160_c), EC 2.3.1.76
   Retinol + Acyl-CoA ⇌ CoA + H+ + Retinyl ester  (cytosol)
   Genes: 1599__SBML_DOTGSBML_DOT__peg_._1404

3. Retinol:NAD+ oxidoreductase (rxn01530_c), EC 1.1.1.1, 1.1.1.105
   NAD + Retinol ⇌ NADH + H+ + Retinal  (cytosol)
   Genes: 1599__SBML_DOTGSBML_DOT__peg_._1778 or 1599__SBML_DOTGSBML_DOT__peg_._398 or 1599__SBML_DOTGSBML_DOT__peg_._562 or 1599__SBML_DOTGSBML_DOT__peg_._976

4. Palmitoyl-CoA:retinol O-acyltransferase (rxn11892_c), EC 2.3.1.76
   Palmitoyl-CoA + 11-cis-Retinol ⇌ CoA + 11-cis-Retinyl palmitate  (cytosol)
   Genes: 1599__SBML_DOTGSBML_DOT__peg_._1404